Polycyclic aromatic hydrocarbon degradation in Bacillus tuaregi
Subsystem of 1816695.3 (emmamglass/ProbioticsAndWomensHealth), a genome-scale metabolic model of Bacillus tuaregi. It holds 6 reactions and 6 genes.
The model file names no subsystems; reactions are grouped by the subsystem or pathway that their identifiers have in BiGG, VMH, KEGG or MetaCyc, so a group may be only a fragment of its pathway.
Identifiers like bfd:NCTC4823_00630 are KEGG genes, often of other species, which seem to stand in for this genome's matching genes.

1. Phthalate,NADH:oxygen oxidoreductase (4,5-hydroxylating) (rxn02593_c), EC 1.14.12.7
   Phthalate + NADH + O2 + H+ → Phthalate-4,5-cis-dihydrodiol + NAD  (cytosol)
   Genes: bfd:NCTC4823_00630

2. Cis-4,5-Dihydroxycyclohexa-1(6),2-Diene-1,2-Dicarboxylate:Nad+ Oxidoreductase (rxn03587_c), EC 1.3.1.64
   NAD + Phthalate-4,5-cis-dihydrodiol → 4,5-Dihydroxyphthalate + NADH + H+  (cytosol)
   Genes: bfn:OI25_3031

3. rxn03921 (rxn03921_c), EC 1.2.1.-
   1-Hydroxy-2-naphthaldehyde + H2O + NAD ⇌ 1-Hydroxy-2-naphthoate + NADH + 2 H+  (cytosol)
   Genes: mmc:Mmcs_1637

4. 3,4-Dihydroxyphthalate Carboxy-Lyase (3,4-Dihydroxybenzoate-Forming) (rxn01195_c), EC 4.1.1.69
   3,4-Dihydroxyphthalate + H+ → CO2 + Protocatechuate  (cytosol)
   Genes: psuu:Psuf_076060

5. (3Z)-4-(2-Carboxyphenyl)-2-Oxobut-3-Enoate 2-Formylbenzoate-Lyase (Pyruvate-Forming) (rxn07527_c), EC 4.1.2.34
   cis-2'-Carboxybenzalpyruvate + H2O ⇌ o-Formylbenzoic acid + Pyruvate  (cytosol)
   Genes: mye:AB431_15660

6. rxn06984 (rxn06984_c), EC 1.13.11.-
   Phenanthrene + NADH + O2 + H+ → (+)-cis-3,4-Dihydrophenanthrene-3,4-diol + NAD  (cytosol)
   Genes: mva:Mvan_0488